Cardiolipin Biosynthesis CL(a-13:0/17:0/18:0/22:0) (SMP0224226)

Organism: Homo sapiens
Category: Metabolite Pathway / Metabolic

Description
Cardiolipin (CL) is an important component of the inner mitochondrial membrane where it constitutes about 20% of the total lipid composition. It is essential for the optimal function of numerous enzymes that are involved in mitochondrial energy metabolism (Wikipedia). Cardiolipin biosynthesis occurs mainly in the mitochondria, but there also exists an alternative synthesis route for CDP-diacylglycerol that takes place in the endoplasmic reticulum. This second route may supplement this pathway. All membrane-localized enzymes are coloured dark green in the image. First, dihydroxyacetone phosphate (or glycerone phosphate) from glycolysis is used by the cytosolic enzyme glycerol-3-phosphate dehydrogenase [NAD(+)] to synthesize sn-glycerol 3-phosphate. Second, the mitochondrial outer membrane enzyme glycerol-3-phosphate acyltransferase esterifies an acyl-group to the sn-1 position of sn-glycerol 3-phosphate to form 1-acyl-sn-glycerol 3-phosphate (lysophosphatidic acid or LPA). Third, the enzyme 1-acyl-sn-glycerol-3-phosphate acyltransferase converts LPA into phosphatidic acid (PA or 1,2-diacyl-sn-glycerol 3-phosphate) by esterifying an acyl-group to the sn-2 position of the glycerol backbone. PA is then transferred to the inner mitochondrial membrane to continue cardiolipin synthesis. Fourth, magnesium-dependent phosphatidate cytidylyltransferase catalyzes the conversion of PA into CDP-diacylglycerol. Fifth, CDP-diacylglycerol--glycerol-3-phosphate 3-phosphatidyltransferase synthesizes phosphatidylglycerophosphate (PGP). Sixth, phosphatidylglycerophosphatase and protein-tyrosine phosphatase dephosphorylates PGP to form phosphatidylglycerol (PG). Last, cardiolipin synthase catalyzes the synthesis of cardiolipin by transferring a phosphatidyl group from a second CDP-diacylglycerol to PG. It requires a divalent metal cation cofactor.

Reactions among these elements
1. Dihydroxyacetone phosphate + NADH => Glycerol 3-phosphate + NAD; catalyst: Glycerol-3-phosphate dehydrogenase [NAD(+)], cytoplasmic (GPD1)
2. Anteisotridecanoyl-CoA + Glycerol 3-phosphate => Coenzyme A + LysoPA(a-13:0/0:0); catalyst: Glycerol-3-phosphate acyltransferase (GPAM)

Proteins
Glycerol-3-phosphate dehydrogenase [NAD(+)], cytoplasmic (GPD1, P21695); 1-Acyl-sn-glycerol-3-phosphate acyltransferase epsilon (AGPAT5, Q9NUQ2); Phosphatidate cytidylyltransferase 2 (CDS2, O95674); CDP-diacylglycerol--glycerol-3-phosphate 3-phosphatidyltransferase, mitochondrial (PGS1, Q32NB8); Phosphatidylglycerophosphatase and protein-tyrosine phosphatase 1 (PTPMT1, Q8WUK0); Cardiolipin synthase (CRLS1, Q9UJA2); Glycerol-3-phosphate acyltransferase

Genes in the diagram
GPAM

Metabolites
Anteisotridecanoyl-CoA; CDP-DG(18:0/22:0); Coenzyme A; Cytidine monophosphate; Cytidine triphosphate; Dihydroxyacetone phosphate; Glycerol 3-phosphate; Heptadecanoyl-CoA; Hydrogen Ion; LysoPA(a-13:0/0:0); NAD; NADH; PG(16:0/16:0); Phosphate; Pyrophosphate; Water

References
PMID 16678169, PMID 21173190, PMID 22409430, PMID 18238778, PMID 24549054, PMID 7772607, PMID 14702039, PMID 17974005